Phenylalanine, tyrosine and tryptophan biosynthesis in an organism or community that the file does not name
Subsystem of acIB-AMD-6_SEED_model (celawson87/reverseEcology), a genome-scale metabolic model of an organism or community that the file does not name. It holds 9 reactions and 13 genes.
The model file names no subsystems; reactions are grouped by the subsystem or pathway that their identifiers have in BiGG, VMH, KEGG or MetaCyc, so a group may be only a fragment of its pathway.

1. Phosphoenolpyruvate:D-erythrose-4-phosphate, EC 2.5.1.54
   D-Erythrose4-phosphate + H2O + Phosphoenolpyruvate -> DAHP + H+ + Phosphate  (cytosol_0)
   Genes: unknown genes and acIB-AMD-6_CDS_102

2. 2-Dehydro-3-deoxy-D-arabino-heptonate 7-phosphate phosphate-lyase, EC 4.6.1.3
   DAHP -> H+ + 5-Dehydroquinate + Phosphate  (cytosol_0)
   Genes: acIB-AMD-6_CDS_518 or acIB-AMD-6_CDS_169

3. 3-Dehydroquinate hydro-lyase, EC 4.2.1.10
   5-Dehydroquinate -> H2O + 3-Dehydroshikimate  (cytosol_0)
   Genes: acIB-AMD-6_CDS_517 or acIB-AMD-6_CDS_170

4. 1-(2-Carboxyphenylamino)-1-deoxy-D-ribulose-5-phosphate, EC 4.1.1.48
   H+ + 1-(2-carboxyphenylamino)-1-deoxyribulose 5-phosphate -> Indoleglycerol phosphate + H2O + CO2  (cytosol_0)
   Genes: acIB-AMD-6_CDS_216 or acIB-AMD-6_CDS_355

5. (1S,2R)-1-C-(indol-3-yl)glycerol 3-phosphate, EC 4.2.1.20
   Indoleglycerol phosphate <-> Glyceraldehyde3-phosphate + indol  (cytosol_0)
   Genes: (acIB-AMD-6_CDS_353 or acIB-AMD-6_CDS_214) and (acIB-AMD-6_CDS_354 or acIB-AMD-6_CDS_215)

6. L-Serine hydro-lyase (adding indoleglycerol-phosphate), EC 4.2.1.20
   indol + L-Serine -> L-Tryptophan + H2O  (cytosol_0)
   Genes: (acIB-AMD-6_CDS_353 or acIB-AMD-6_CDS_214) and (acIB-AMD-6_CDS_354 or acIB-AMD-6_CDS_215)

7. 5-O-(1-Carboxyvinyl)-3-phosphoshikimate phosphate-lyase, EC 4.2.3.5
   5-O--1-Carboxyvinyl-3-phosphoshikimate -> H+ + Phosphate + Chorismate  (cytosol_0)
   Genes: acIB-AMD-6_CDS_167

8. Chorismate pyruvate-lyase (amino-accepting), EC 4.1.3.27
   NH3 + Chorismate -> H+ + Pyruvate + H2O + Anthranilate  (cytosol_0)
   Genes: unknown gene and acIB-AMD-6_CDS_357

9. Chorismate pyruvate-lyase (amino-accepting), EC 4.1.3.27
   L-Glutamine + Chorismate -> H+ + Pyruvate + L-Glutamate + Anthranilate  (cytosol_0)
   Genes: unknown gene and acIB-AMD-6_CDS_357

Genes: acIB-AMD-6_CDS_518, acIB-AMD-6_CDS_169, acIB-AMD-6_CDS_102, acIB-AMD-6_CDS_353, acIB-AMD-6_CDS_214, acIB-AMD-6_CDS_354, acIB-AMD-6_CDS_215, acIB-AMD-6_CDS_216, acIB-AMD-6_CDS_355, acIB-AMD-6_CDS_517, acIB-AMD-6_CDS_170, acIB-AMD-6_CDS_357, acIB-AMD-6_CDS_167